Cardiolipin Biosynthesis CL(18:4(6Z,9Z,12Z,15Z)/22:5(4Z,7Z,10Z,13Z,16Z)/18:4(6Z,9Z,12Z,15Z)/14:0) (SMP0220524)

Organism: Homo sapiens
Category: Metabolite Pathway / Metabolic

Summary:
Cardiolipin (CL) is an important component of the inner mitochondrial membrane where it constitutes about 20% of the total lipid composition. It is essential for the optimal function of numerous enzymes that are involved in mitochondrial energy metabolism (Wikipedia). Cardiolipin biosynthesis occurs mainly in the mitochondria, but there also exists an alternative synthesis route for CDP-diacylglycerol that takes place in the endoplasmic reticulum. This second route may supplement this pathway. All membrane-localized enzymes are coloured dark green in the image. First, dihydroxyacetone phosphate (or glycerone phosphate) from glycolysis is used by the cytosolic enzyme glycerol-3-phosphate dehydrogenase [NAD(+)] to synthesize sn-glycerol 3-phosphate. Second, the mitochondrial outer membrane enzyme glycerol-3-phosphate acyltransferase esterifies an acyl-group to the sn-1 position of sn-glycerol 3-phosphate to form 1-acyl-sn-glycerol 3-phosphate (lysophosphatidic acid or LPA). Third, the enzyme 1-acyl-sn-glycerol-3-phosphate acyltransferase converts LPA into phosphatidic acid (PA or 1,2-diacyl-sn-glycerol 3-phosphate) by esterifying an acyl-group to the sn-2 position of the glycerol backbone. PA is then transferred to the inner mitochondrial membrane to continue cardiolipin synthesis. Fourth, magnesium-dependent phosphatidate cytidylyltransferase catalyzes the conversion of PA into CDP-diacylglycerol. Fifth, CDP-diacylglycerol--glycerol-3-phosphate 3-phosphatidyltransferase synthesizes phosphatidylglycerophosphate (PGP). Sixth, phosphatidylglycerophosphatase and protein-tyrosine phosphatase dephosphorylates PGP to form phosphatidylglycerol (PG). Last, cardiolipin synthase catalyzes the synthesis of cardiolipin by transferring a phosphatidyl group from a second CDP-diacylglycerol to PG. It requires a divalent metal cation cofactor.

Reactions among these elements:
1. Dihydroxyacetone phosphate + NADH => Glycerol 3-phosphate + NAD; catalysed by Glycerol-3-phosphate dehydrogenase [NAD(+)], cytoplasmic (GPD1)
2. Stearidonoyl-CoA + Glycerol 3-phosphate => Coenzyme A + LysoPA(18:4(6Z,9Z,12Z,15Z)/0:0); catalysed by Glycerol-3-phosphate acyltransferase (GPAM)
3. LysoPA(18:4(6Z,9Z,12Z,15Z)/0:0) + Osbondoyl-CoA => Coenzyme A + PA(18:4(6Z,9Z,12Z,15Z)/22:5(4Z,7Z,10Z,13Z,16Z)); catalysed by 1-Acyl-sn-glycerol-3-phosphate acyltransferase epsilon

Proteins:
Glycerol-3-phosphate dehydrogenase [NAD(+)], cytoplasmic (GPD1, P21695); 1-Acyl-sn-glycerol-3-phosphate acyltransferase epsilon (AGPAT5, Q9NUQ2); Phosphatidate cytidylyltransferase 2 (CDS2, O95674); CDP-diacylglycerol--glycerol-3-phosphate 3-phosphatidyltransferase, mitochondrial (PGS1, Q32NB8); Phosphatidylglycerophosphatase and protein-tyrosine phosphatase 1 (PTPMT1, Q8WUK0); Cardiolipin synthase (CRLS1, Q9UJA2); Glycerol-3-phosphate acyltransferase

Genes in the diagram:
GPAM

Metabolites:
Coenzyme A; Cytidine monophosphate; Cytidine triphosphate; Dihydroxyacetone phosphate; Glycerol 3-phosphate; Hydrogen Ion; LysoPA(18:4(6Z,9Z,12Z,15Z)/0:0); NAD; NADH; Osbondoyl-CoA; PA(18:4(6Z,9Z,12Z,15Z)/22:5(4Z,7Z,10Z,13Z,16Z)); PG(16:0/16:0); Phosphate; Pyrophosphate; Stearidonoyl-CoA; Water

References:
PMID 16678169, PMID 21173190, PMID 22409430, PMID 18238778, PMID 16460752, PMID 24549054, PMID 7772607, PMID 14702039, PMID 17974005